One subsystem of AGORA2 Escherichia coli BCE001 MS16, a genome-scale metabolic model of Escherichia coli BCE001 MS16, version 2.01: 1158 reactions (part 5 of 6).

- Mn2+ [extracellular space] <-> Mn2+ [periplasm]. Mn2+ diffusion extracellular to periplasm, no gene assigned.
- H+ [periplasm] + Mn2+ [periplasm] -> H+ [cytosol] + Mn2+ [cytosol]. manganese transport in via proton symport, periplasmatic, no gene assigned.
- D-Mannitol [extracellular space] <-> D-Mannitol [periplasm]. D-Mannitol diffusion extracellular to periplasm, no gene assigned.
- D-Mannitol [periplasm] + Phosphoenolpyruvate [cytosol] -> D-Mannitol 1-phosphate [cytosol] + Pyruvate [cytosol]. mannitol transport via PEP:Pyr PTS, periplasmatic, no gene assigned.
- 3-(n-Morpholino)Propanesulfonic Acid [extracellular space] <-> 3-(n-Morpholino)Propanesulfonic Acid [periplasm]. 3-(n-Morpholino)Propanesulfonic Acid diffusion extracellular to periplasm, no gene assigned.
- ATP [cytosol] + H2O [cytosol] + 3-(n-Morpholino)Propanesulfonic Acid [periplasm] -> ADP [cytosol] + H+ [cytosol] + 3-(n-Morpholino)Propanesulfonic Acid [cytosol] + phosphate [cytosol]. MOPS transport via ABC system, periplasmatic, no gene assigned.
- Menaquinone 7 [cytosol] -> Menaquinone 7 [periplasm]. Menaquinone 7 secretion, periplasmatic, no gene assigned.
- Menaquinone 7 [extracellular space] <-> Menaquinone 7 [periplasm]. Menaquinone 7 diffusion extracellular to periplasm, no gene assigned.
- Morphine 3-Glucuronide [extracellular space] <-> Morphine 3-Glucuronide [periplasm]. Morphine 3-Glucuronide diffusion extracellular to periplasm, no gene assigned.
- H+ [periplasm] + Morphine 3-Glucuronide [periplasm] -> H+ [cytosol] + Morphine 3-Glucuronide [cytosol]. Glucuronate transport in via proton symport Morphine 3-Glucuronide, periplasmatic, no gene assigned.
- Morphine 6-Glucuronide [extracellular space] <-> Morphine 6-Glucuronide [periplasm]. Morphine 6-Glucuronide diffusion extracellular to periplasm, no gene assigned.
- H+ [periplasm] + Morphine 6-Glucuronide [periplasm] -> H+ [cytosol] + Morphine 6-Glucuronide [cytosol]. Glucuronate transport in via proton symport Morphine 6-Glucuronide, periplasmatic, no gene assigned.
- Morphine [cytosol] -> Morphine [periplasm]. beta-glucuronidase reaction product export Morphine, periplasmatic, no gene assigned.
- Morphine [extracellular space] <-> Morphine [periplasm]. Morphine diffusion extracellular to periplasm, no gene assigned.
- methanesulfonate [extracellular space] <-> methanesulfonate [periplasm]. methanesulfonate diffusion extracellular to periplasm, no gene assigned.
- ATP [cytosol] + H2O [cytosol] + methanesulfonate [periplasm] -> ADP [cytosol] + H+ [cytosol] + methanesulfonate [cytosol] + phosphate [cytosol]. methanesulfonate transport via ABC system (periplasm), periplasmatic, no gene assigned.
- 5-Methyltetrahydrofolate [cytosol] -> 5-Methyltetrahydrofolate [periplasm]. Transport of Thf, Extracellular , periplasmatic, no gene assigned.
- Metronidazole Beta-D-Glucuronide [extracellular space] <-> Metronidazole Beta-D-Glucuronide [periplasm]. Metronidazole Beta-D-Glucuronide diffusion extracellular to periplasm, no gene assigned.
- H+ [periplasm] + Metronidazole Beta-D-Glucuronide [periplasm] -> H+ [cytosol] + Metronidazole Beta-D-Glucuronide [cytosol]. Glucuronate transport in via proton symport Metronidazole Beta-D-Glucuronide, periplasmatic, no gene assigned.
- Metronidazole [cytosol] -> Metronidazole [periplasm]. beta-glucuronidase reaction product export Metronidazole, periplasmatic, no gene assigned.
- Metronidazole [extracellular space] <-> Metronidazole [periplasm]. Metronidazole diffusion extracellular to periplasm, no gene assigned.
- Sodium [extracellular space] <-> Sodium [periplasm]. Sodium diffusion extracellular to periplasm, no gene assigned.
- H+ [cytosol] + Nicotinate [cytosol] <-> H+ [periplasm] + Nicotinate [periplasm]. Nicotinic acid transport by proton symport reversible, periplasmatic, no gene assigned.
- Nicotinate [extracellular space] <-> Nicotinate [periplasm]. Nicotinate diffusion extracellular to periplasm, no gene assigned.
- H+ [periplasm] + Sodium [cytosol] <-> H+ [cytosol] + Sodium [periplasm]. Sodium Proton Antiporter (H:Na Is 1:1), periplasmatic, no gene assigned.
- H+ [cytosol] + Nicotinamide [cytosol] <-> H+ [periplasm] + Nicotinamide [periplasm]. Nicotinamide transport by proton symport reversible, periplasmatic, no gene assigned.
- Nicotinamide [extracellular space] <-> Nicotinamide [periplasm]. Nicotinamide diffusion extracellular to periplasm, no gene assigned.
- Nitrosochloramphenicol [extracellular space] <-> Nitrosochloramphenicol [periplasm]. Nitrosochloramphenicol diffusion extracellular to periplasm, no gene assigned.
- Ammonium [periplasm] <-> Ammonium [cytosol]. Transport of Ammonium ion, periplasmatic, no gene assigned.
- Ammonium [extracellular space] <-> Ammonium [periplasm]. Ammonium diffusion extracellular to periplasm, no gene assigned.
- NMN [extracellular space] <-> NMN [periplasm]. NMN diffusion extracellular to periplasm, no gene assigned.
- NMN [periplasm] -> NMN [cytosol]. NMN permease, periplasmatic, no gene assigned.
- Nitrite [extracellular space] <-> Nitrite [periplasm]. Nitrite diffusion extracellular to periplasm, no gene assigned.
- H+ [periplasm] + Nitrite [periplasm] -> H+ [cytosol] + Nitrite [cytosol]. nitrite transport in via proton symport, irreversible, periplasmatic, no gene assigned.
- Nitrite [cytosol] + Nitrate [periplasm] -> Nitrite [periplasm] + Nitrate [cytosol]. nitrate transport in via nitrite antiport, periplasmatic, no gene assigned.
- Nitrate [extracellular space] <-> Nitrate [periplasm]. Nitrate diffusion extracellular to periplasm, no gene assigned.
- ATP [cytosol] + H2O [cytosol] + Nitrate [periplasm] -> ADP [cytosol] + H+ [cytosol] + Nitrate [cytosol] + phosphate [cytosol]. nitrate transport via ABC system, periplasmatic (EC 3.6.3.26), no gene assigned.
- H+ [periplasm] + Nitrate [periplasm] -> H+ [cytosol] + Nitrate [cytosol]. nitrate transport in via proton symport, periplasmatic, no gene assigned.
- Nisoldipine (M5) Glucuronide [extracellular space] <-> Nisoldipine (M5) Glucuronide [periplasm]. Nisoldipine (M5) Glucuronide diffusion extracellular to periplasm, no gene assigned.
- H+ [periplasm] + Nisoldipine (M5) Glucuronide [periplasm] -> H+ [cytosol] + Nisoldipine (M5) Glucuronide [cytosol]. Glucuronate transport in via proton symport Nisoldipine (M5) Glucuronide, periplasmatic, no gene assigned.
- Nisoldipine (M5) [cytosol] -> Nisoldipine (M5) [periplasm]. beta-glucuronidase reaction product export Nisoldipine (M5), periplasmatic, no gene assigned.
- Nisoldipine (M5) [extracellular space] <-> Nisoldipine (M5) [periplasm]. Nisoldipine (M5) diffusion extracellular to periplasm, no gene assigned.
- Norverapamil Glucuronide [extracellular space] <-> Norverapamil Glucuronide [periplasm]. Norverapamil Glucuronide diffusion extracellular to periplasm, no gene assigned.
- H+ [periplasm] + Norverapamil Glucuronide [periplasm] -> H+ [cytosol] + Norverapamil Glucuronide [cytosol]. Glucuronate transport in via proton symport Norverapamil Glucuronide, periplasmatic, no gene assigned.
- Norverapamil [extracellular space] <-> Norverapamil [periplasm]. Norverapamil diffusion extracellular to periplasm, no gene assigned.
- Nitrazepam, Benzalin, Neozepam [extracellular space] <-> Nitrazepam, Benzalin, Neozepam [periplasm]. Nitrazepam, Benzalin, Neozepam diffusion extracellular to periplasm, no gene assigned.
- N-Hydroxylated Phenacetin Glucuronide [extracellular space] <-> N-Hydroxylated Phenacetin Glucuronide [periplasm]. N-Hydroxylated Phenacetin Glucuronide diffusion extracellular to periplasm, no gene assigned.
- N-Hydroxylated Phenacetin Glucuronide [periplasm] + H+ [periplasm] -> N-Hydroxylated Phenacetin Glucuronide [cytosol] + H+ [cytosol]. Glucuronate transport in via proton symport N-Hydroxylated Phenacetin Glucuronide, periplasmatic, no gene assigned.
- N-Hydroxylated Phenacetin [cytosol] -> N-Hydroxylated Phenacetin [periplasm]. beta-glucuronidase reaction product export N-Hydroxylated Phenacetin, periplasmatic, no gene assigned.
- N-Hydroxylated Phenacetin [extracellular space] <-> N-Hydroxylated Phenacetin [periplasm]. N-Hydroxylated Phenacetin diffusion extracellular to periplasm, no gene assigned.
- O2 [periplasm] -> O2 [cytosol]. O2 transport in via diffusion, periplasmatic, no gene assigned.
- O2 [extracellular space] <-> O2 [periplasm]. O2 diffusion extracellular to periplasm, no gene assigned.
- octadecanoate (n-C18:0) [extracellular space] <-> octadecanoate (n-C18:0) [periplasm]. octadecanoate (n-C18:0) diffusion extracellular to periplasm, no gene assigned.
- H+ [periplasm] + octadecanoate (n-C18:0) [periplasm] -> H+ [cytosol] + octadecanoate (n-C18:0) [cytosol]. Octadecanoate transport via proton symport, periplasmatic, no gene assigned.
- O-Desmethylepigalantamine Glucuronide [extracellular space] <-> O-Desmethylepigalantamine Glucuronide [periplasm]. O-Desmethylepigalantamine Glucuronide diffusion extracellular to periplasm, no gene assigned.
- H+ [periplasm] + O-Desmethylepigalantamine Glucuronide [periplasm] -> H+ [cytosol] + O-Desmethylepigalantamine Glucuronide [cytosol]. Glucuronate transport in via proton symport O-Desmethylepigalantamine Glucuronide, periplasmatic, no gene assigned.
- O-Desmethylepigalantamine [cytosol] -> O-Desmethylepigalantamine [periplasm]. beta-glucuronidase reaction product export O-Desmethylepigalantamine, periplasmatic, no gene assigned.
- O-Desmethylepigalantamine [extracellular space] <-> O-Desmethylepigalantamine [periplasm]. O-Desmethylepigalantamine diffusion extracellular to periplasm, no gene assigned.
- O-Desmethylgalantamine Glucuronide [extracellular space] <-> O-Desmethylgalantamine Glucuronide [periplasm]. O-Desmethylgalantamine Glucuronide diffusion extracellular to periplasm, no gene assigned.
- H+ [periplasm] + O-Desmethylgalantamine Glucuronide [periplasm] -> H+ [cytosol] + O-Desmethylgalantamine Glucuronide [cytosol]. Glucuronate transport in via proton symport O-Desmethylgalantamine Glucuronide, periplasmatic, no gene assigned.
- O-Desmethylgalantamine [cytosol] -> O-Desmethylgalantamine [periplasm]. beta-glucuronidase reaction product export O-Desmethylgalantamine, periplasmatic, no gene assigned.
- O-Desmethylgalantamine [extracellular space] <-> O-Desmethylgalantamine [periplasm]. O-Desmethylgalantamine diffusion extracellular to periplasm, no gene assigned.
- Etravarine Monohydroxylated Glucuronide (M7) [extracellular space] <-> Etravarine Monohydroxylated Glucuronide (M7) [periplasm]. Etravarine Monohydroxylated Glucuronide (M7) diffusion extracellular to periplasm, no gene assigned.
- H+ [periplasm] + Etravarine Monohydroxylated Glucuronide (M7) [periplasm] -> H+ [cytosol] + Etravarine Monohydroxylated Glucuronide (M7) [cytosol]. Glucuronate transport in via proton symport Etravarine Monohydroxylated Glucuronide (M7), periplasmatic, no gene assigned.
- Etravarine Monohydroxylated (M1, M2, M3) [cytosol] -> Etravarine Monohydroxylated (M1, M2, M3) [periplasm]. beta-glucuronidase reaction product export Etravarine Monohydroxylated (M1  M2  M3), periplasmatic, no gene assigned.
- Etravarine Monohydroxylated (M1, M2, M3) [extracellular space] <-> Etravarine Monohydroxylated (M1, M2, M3) [periplasm]. Etravarine Monohydroxylated (M1, M2, M3) diffusion extracellular to periplasm, no gene assigned.
- Phenobarbital O-Glucuronide [extracellular space] <-> Phenobarbital O-Glucuronide [periplasm]. Phenobarbital O-Glucuronide diffusion extracellular to periplasm, no gene assigned.
- H+ [periplasm] + Phenobarbital O-Glucuronide [periplasm] -> H+ [cytosol] + Phenobarbital O-Glucuronide [cytosol]. Glucuronate transport in via proton symport Phenobarbital O-Glucuronide, periplasmatic, no gene assigned.
- P-Hydroxyphenobarbital [cytosol] -> P-Hydroxyphenobarbital [periplasm]. beta-glucuronidase reaction product export P-Hydroxyphenobarbital, periplasmatic, no gene assigned.
- P-Hydroxyphenobarbital [extracellular space] <-> P-Hydroxyphenobarbital [periplasm]. P-Hydroxyphenobarbital diffusion extracellular to periplasm, no gene assigned.
- oxalate(2-) [cytosol] -> oxalate(2-) [periplasm]. Oxalate secretion by diffusion, periplasmatic, no gene assigned.
- oxalate(2-) [extracellular space] <-> oxalate(2-) [periplasm]. oxalate(2-) diffusion extracellular to periplasm, no gene assigned.
- phenylacetate [extracellular space] <-> phenylacetate [periplasm]. phenylacetate diffusion extracellular to periplasm, no gene assigned.
- H+ [periplasm] + phenylacetate [periplasm] <-> H+ [cytosol] + phenylacetate [cytosol]. phenylacetate transport in via proton symporter, periplasmatic, no gene assigned.
- Lead [extracellular space] <-> Lead [periplasm]. Lead diffusion extracellular to periplasm, no gene assigned.
- ATP [cytosol] + H2O [cytosol] + Lead [cytosol] -> ADP [cytosol] + H+ [cytosol] + Lead [periplasm] + phosphate [cytosol]. Lead (Pb+2) ABC transporter, periplasmatic, no gene assigned.
- p-Cresol [extracellular space] <-> p-Cresol [periplasm]. p-Cresol diffusion extracellular to periplasm, no gene assigned.
- H+ [periplasm] + p-Cresol [periplasm] <-> H+ [cytosol] + p-Cresol [cytosol]. p-cresol transport via proton symport, periplasmatic, no gene assigned.
- Protoheme [extracellular space] <-> Protoheme [periplasm]. Protoheme diffusion extracellular to periplasm, no gene assigned.
- ATP [cytosol] + H2O [cytosol] + Protoheme [periplasm] -> ADP [cytosol] + H+ [cytosol] + Protoheme [cytosol] + phosphate [cytosol]. Heme transport via ABC system, periplasmatic, no gene assigned.
- L-phenylalanine [extracellular space] <-> L-phenylalanine [periplasm]. L-phenylalanine diffusion extracellular to periplasm, no gene assigned.
- H+ [periplasm] + L-phenylalanine [periplasm] -> H+ [cytosol] + L-phenylalanine [cytosol]. L-phenylalanine transport via proton symport, periplasmatic, no gene assigned.
- L-phenylalanine [periplasm] <-> L-phenylalanine [cytosol]. Transport of L-Phenylalanine  via Diffusion, periplasmatic, no gene assigned.
- 3-(3-Hydroxyphenyl)Propionate Glucuronide [extracellular space] <-> 3-(3-Hydroxyphenyl)Propionate Glucuronide [periplasm]. 3-(3-Hydroxyphenyl)Propionate Glucuronide diffusion extracellular to periplasm, no gene assigned.
- H+ [periplasm] + 3-(3-Hydroxyphenyl)Propionate Glucuronide [periplasm] -> H+ [cytosol] + 3-(3-Hydroxyphenyl)Propionate Glucuronide [cytosol]. Glucuronate transport in via proton symport 3-(3-Hydroxyphenyl)Propionate Glucuronide, periplasmatic, no gene assigned.
- p-hydroxyphenylpropionic acid [cytosol] -> p-hydroxyphenylpropionic acid [periplasm]. beta-glucuronidase reaction product export 3-(3-hydroxyphenyl)propionate, periplasmatic, no gene assigned.
- p-hydroxyphenylpropionic acid [extracellular space] <-> p-hydroxyphenylpropionic acid [periplasm]. p-hydroxyphenylpropionic acid diffusion extracellular to periplasm, no gene assigned.
- Phenacetin Glucuronide [extracellular space] <-> Phenacetin Glucuronide [periplasm]. Phenacetin Glucuronide diffusion extracellular to periplasm, no gene assigned.
- H+ [periplasm] + Phenacetin Glucuronide [periplasm] -> H+ [cytosol] + Phenacetin Glucuronide [cytosol]. Glucuronate transport in via proton symport Phenacetin Glucuronide, periplasmatic, no gene assigned.
- Pimelate [extracellular space] <-> Pimelate [periplasm]. Pimelate diffusion extracellular to periplasm, no gene assigned.
- Pimelate [periplasm] <-> Pimelate [cytosol]. pimelate transport via diffusion, reversible, periplasmatic, no gene assigned.
- ATP [cytosol] + H2O [cytosol] + phosphate [periplasm] -> ADP [cytosol] + H+ [cytosol] + 2 phosphate [cytosol]. phosphate transport via ABC system, periplasmatic, no gene assigned.
- H+ [periplasm] + phosphate [periplasm] -> H+ [cytosol] + phosphate [cytosol]. PIt6b irreversible, periplasmatic, no gene assigned.
- 3 Sodium [periplasm] + phosphate [periplasm] -> 3 Sodium [cytosol] + phosphate [cytosol]. PIt7ir, periplasmatic, no gene assigned.
- phosphate [extracellular space] <-> phosphate [periplasm]. hydrogenphosphate diffusion extracellular to periplasm, no gene assigned.
- (R)-Pantothenate [extracellular space] <-> (R)-Pantothenate [periplasm]. (R)-Pantothenate diffusion extracellular to periplasm, no gene assigned.
- Sodium [periplasm] + (R)-Pantothenate [periplasm] -> Sodium [cytosol] + (R)-Pantothenate [cytosol]. Pantothenate sodium symporter, periplasmatic, no gene assigned.
- H+ [cytosol] + Propionate [cytosol] <-> H+ [periplasm] + Propionate [periplasm]. Propionate transport via proton symport reversible, periplasmatic, no gene assigned.
- Propionate [extracellular space] <-> Propionate [periplasm]. propionate diffusion extracellular to periplasm, no gene assigned.
- Diphosphate [cytosol] -> Diphosphate [periplasm]. Diphosphate exporter, periplasmatic, no gene assigned.
- Diphosphate [extracellular space] <-> Diphosphate [periplasm]. Diphosphate diffusion extracellular to periplasm, no gene assigned.
- Phenylpropanoate [extracellular space] <-> Phenylpropanoate [periplasm]. Phenylpropanoate diffusion extracellular to periplasm, no gene assigned.
- H+ [periplasm] + Phenylpropanoate [periplasm] <-> H+ [cytosol] + Phenylpropanoate [cytosol]. 3-phenylpropionate transport via proton symport, reversible, periplasmatic, no gene assigned.
- Probenecid Acyl Beta-D-Glucuronide [extracellular space] <-> Probenecid Acyl Beta-D-Glucuronide [periplasm]. Probenecid Acyl Beta-D-Glucuronide diffusion extracellular to periplasm, no gene assigned.
- H+ [periplasm] + Probenecid Acyl Beta-D-Glucuronide [periplasm] -> H+ [cytosol] + Probenecid Acyl Beta-D-Glucuronide [cytosol]. Glucuronate transport in via proton symport Probenecid Acyl Beta-D-Glucuronide, periplasmatic, no gene assigned.
- Probenecid [cytosol] -> Probenecid [periplasm]. beta-glucuronidase reaction product export Probenecid, periplasmatic, no gene assigned.
- Probenecid [extracellular space] <-> Probenecid [periplasm]. Probenecid diffusion extracellular to periplasm, no gene assigned.
- Prontosil Glucuronide [extracellular space] <-> Prontosil Glucuronide [periplasm]. Prontosil Glucuronide diffusion extracellular to periplasm, no gene assigned.
- H+ [periplasm] + Prontosil Glucuronide [periplasm] -> H+ [cytosol] + Prontosil Glucuronide [cytosol]. Glucuronate transport in via proton symport Prontosil Glucuronide, periplasmatic, no gene assigned.
- Prontosil [cytosol] -> Prontosil [periplasm]. beta-glucuronidase reaction product export Prontosil, periplasmatic, no gene assigned.
- Prontosil [extracellular space] <-> Prontosil [periplasm]. Prontosil diffusion extracellular to periplasm, no gene assigned.
- Propranolol Glucuronide [extracellular space] <-> Propranolol Glucuronide [periplasm]. Propranolol Glucuronide diffusion extracellular to periplasm, no gene assigned.
- H+ [periplasm] + Propranolol Glucuronide [periplasm] -> H+ [cytosol] + Propranolol Glucuronide [cytosol]. Glucuronate transport in via proton symport Propranolol Glucuronide, periplasmatic, no gene assigned.
- Propranolol [cytosol] -> Propranolol [periplasm]. beta-glucuronidase reaction product export Propranolol, periplasmatic, no gene assigned.
- Propranolol [extracellular space] <-> Propranolol [periplasm]. Propranolol diffusion extracellular to periplasm, no gene assigned.
- L-proline [extracellular space] <-> L-proline [periplasm]. L-proline diffusion extracellular to periplasm, no gene assigned.
- L-proline [periplasm] <-> L-proline [cytosol]. Transport of Proline via Pat4, periplasmatic, no gene assigned.
- ATP [cytosol] + H2O [cytosol] + L-proline [periplasm] -> ADP [cytosol] + H+ [cytosol] + phosphate [cytosol] + L-proline [cytosol]. L-proline transport via ABC system, periplasmatic, no gene assigned.
- H+ [periplasm] + L-proline [periplasm] -> H+ [cytosol] + L-proline [cytosol]. L proline transport in via proton symport, periplasmatic, no gene assigned.
- Sodium [periplasm] + L-proline [periplasm] -> Sodium [cytosol] + L-proline [cytosol]. Na+/Proline-L Symporter, periplasmatic, no gene assigned.
- Paroxetine Mii Glucuronide [extracellular space] <-> Paroxetine Mii Glucuronide [periplasm]. Paroxetine Mii Glucuronide diffusion extracellular to periplasm, no gene assigned.
- H+ [periplasm] + Paroxetine Mii Glucuronide [periplasm] -> H+ [cytosol] + Paroxetine Mii Glucuronide [cytosol]. Glucuronate transport in via proton symport Paroxetine Mii Glucuronide, periplasmatic, no gene assigned.
- Paroxetine Mii [cytosol] -> Paroxetine Mii [periplasm]. beta-glucuronidase reaction product export Paroxetine Mii, periplasmatic, no gene assigned.
- Paroxetine Mii [extracellular space] <-> Paroxetine Mii [periplasm]. Paroxetine Mii diffusion extracellular to periplasm, no gene assigned.
- Paroxetine Mi Glucuronide [extracellular space] <-> Paroxetine Mi Glucuronide [periplasm]. Paroxetine Mi Glucuronide diffusion extracellular to periplasm, no gene assigned.
- H+ [periplasm] + Paroxetine Mi Glucuronide [periplasm] -> H+ [cytosol] + Paroxetine Mi Glucuronide [cytosol]. Glucuronate transport in via proton symport Paroxetine Mi Glucuronide, periplasmatic, no gene assigned.
- Paroxetine Mi [cytosol] -> Paroxetine Mi [periplasm]. beta-glucuronidase reaction product export Paroxetine Mi, periplasmatic, no gene assigned.
- Paroxetine Mi [extracellular space] <-> Paroxetine Mi [periplasm]. Paroxetine Mi diffusion extracellular to periplasm, no gene assigned.
- pitavastatin-glucuronide [extracellular space] <-> pitavastatin-glucuronide [periplasm]. pitavastatin-glucuronide diffusion extracellular to periplasm, no gene assigned.
- H+ [periplasm] + pitavastatin-glucuronide [periplasm] -> H+ [cytosol] + pitavastatin-glucuronide [cytosol]. Glucuronate transport in via proton symport pitavastatin-glucuronide, periplasmatic, no gene assigned.
- pitavastatin [cytosol] -> pitavastatin [periplasm]. beta-glucuronidase reaction product export pitavastatin, periplasmatic, no gene assigned.
- pitavastatin [extracellular space] <-> pitavastatin [periplasm]. pitavastatin diffusion extracellular to periplasm, no gene assigned.
- pravastatin glucuronide [extracellular space] <-> pravastatin glucuronide [periplasm]. pravastatin glucuronide diffusion extracellular to periplasm, no gene assigned.
- H+ [periplasm] + pravastatin glucuronide [periplasm] -> H+ [cytosol] + pravastatin glucuronide [cytosol]. Glucuronate transport in via proton symport pravastatin glucuronide, periplasmatic, no gene assigned.
- pravastatin [cytosol] -> pravastatin [periplasm]. beta-glucuronidase reaction product export pravastatin, periplasmatic, no gene assigned.
- pravastatin [extracellular space] <-> pravastatin [periplasm]. pravastatin diffusion extracellular to periplasm, no gene assigned.
- Pyridoxamine [extracellular space] <-> Pyridoxamine [periplasm]. Pyridoxamine diffusion extracellular to periplasm, no gene assigned.
- ATP [cytosol] + H2O [cytosol] + Pyridoxamine [periplasm] -> ADP [cytosol] + H+ [cytosol] + phosphate [cytosol] + Pyridoxamine [cytosol]. Pyridoxamine transport via ECF transporter, periplasmatic, no gene assigned.
- Pyridoxine [extracellular space] <-> Pyridoxine [periplasm]. Pyridoxine diffusion extracellular to periplasm, no gene assigned.
- ATP [cytosol] + H2O [cytosol] + Pyridoxine [periplasm] -> ADP [cytosol] + H+ [cytosol] + phosphate [cytosol] + Pyridoxine [cytosol]. Pyridoxine transport via ECF transporter, periplasmatic, no gene assigned.
- Pyridoxal [extracellular space] <-> Pyridoxal [periplasm]. Pyridoxal diffusion extracellular to periplasm, no gene assigned.
- ATP [cytosol] + H2O [cytosol] + Pyridoxal [periplasm] -> ADP [cytosol] + H+ [cytosol] + phosphate [cytosol] + Pyridoxal [cytosol]. Pyridoxal transport via ECF transporter, periplasmatic, no gene assigned.
- Lactam N-Glucuronide Of R406 [extracellular space] <-> Lactam N-Glucuronide Of R406 [periplasm]. Lactam N-Glucuronide Of R406 diffusion extracellular to periplasm, no gene assigned.
- H+ [periplasm] + Lactam N-Glucuronide Of R406 [periplasm] -> H+ [cytosol] + Lactam N-Glucuronide Of R406 [cytosol]. Glucuronate transport in via proton symport Lactam N-Glucuronide Of R406, periplasmatic, no gene assigned.
- R406 [cytosol] -> R406 [periplasm]. beta-glucuronidase reaction product export R406, periplasmatic, no gene assigned.
- R406 [extracellular space] <-> R406 [periplasm]. R406 diffusion extracellular to periplasm, no gene assigned.
- Glucuronide R529 [extracellular space] <-> Glucuronide R529 [periplasm]. Glucuronide R529 diffusion extracellular to periplasm, no gene assigned.
- H+ [periplasm] + Glucuronide R529 [periplasm] -> H+ [cytosol] + Glucuronide R529 [cytosol]. Glucuronate transport in via proton symport Glucuronide R529, periplasmatic, no gene assigned.
- R529 [cytosol] -> R529 [periplasm]. beta-glucuronidase reaction product export R529, periplasmatic, no gene assigned.
- R529 [extracellular space] <-> R529 [periplasm]. R529 diffusion extracellular to periplasm, no gene assigned.
- R788 (Fostamatinib) [extracellular space] <-> R788 (Fostamatinib) [periplasm]. R788 (Fostamatinib) diffusion extracellular to periplasm, no gene assigned.
- regorafenib-N-ß-glucuronide [extracellular space] <-> regorafenib-N-ß-glucuronide [periplasm]. regorafenib-N-?î?Ö-glucuronide diffusion extracellular to periplasm, no gene assigned.
- H+ [periplasm] + regorafenib-N-ß-glucuronide [periplasm] -> H+ [cytosol] + regorafenib-N-ß-glucuronide [cytosol]. Glucuronate transport in via proton symport regorafenib-glucuronide, periplasmatic, no gene assigned.
- Regorafenib [cytosol] -> Regorafenib [periplasm]. beta-glucuronidase reaction product export regorafenib, periplasmatic, no gene assigned.
- Regorafenib [extracellular space] <-> Regorafenib [periplasm]. Regorafenib diffusion extracellular to periplasm, no gene assigned.
- Repaglinide Acyl-Beta-D-Glucuronide [extracellular space] <-> Repaglinide Acyl-Beta-D-Glucuronide [periplasm]. Repaglinide Acyl-Beta-D-Glucuronide diffusion extracellular to periplasm, no gene assigned.
- H+ [periplasm] + Repaglinide Acyl-Beta-D-Glucuronide [periplasm] -> H+ [cytosol] + Repaglinide Acyl-Beta-D-Glucuronide [cytosol]. Glucuronate transport in via proton symport Repaglinide Acyl-Beta-D-Glucuronide, periplasmatic, no gene assigned.
- Repaglinide [cytosol] -> Repaglinide [periplasm]. beta-glucuronidase reaction product export Repaglinide, periplasmatic, no gene assigned.
- Repaglinide [extracellular space] <-> Repaglinide [periplasm]. Repaglinide diffusion extracellular to periplasm, no gene assigned.
- Riboflavin [extracellular space] <-> Riboflavin [periplasm]. Riboflavin diffusion extracellular to periplasm, no gene assigned.
- H+ [periplasm] + Riboflavin [periplasm] <-> H+ [cytosol] + Riboflavin [cytosol]. riboflavin transport in via proton symport reversible, periplasmatic, no gene assigned.
- D-ribose [extracellular space] <-> D-ribose [periplasm]. D-ribose diffusion extracellular to periplasm, no gene assigned.
- ATP [cytosol] + H2O [cytosol] + D-ribose [periplasm] -> ADP [cytosol] + H+ [cytosol] + phosphate [cytosol] + D-ribose [cytosol]. D-ribose transport via ABC system, periplasmatic (EC 3.6.3.17), no gene assigned.
- ATP [cytosol] + H2O [cytosol] + D-ribose [cytosol] -> ADP [cytosol] + H+ [cytosol] + phosphate [cytosol] + D-ribose [periplasm]. D-ribose transport out via ABC system, periplasmatic, no gene assigned.
- L-Rhamnose [extracellular space] <-> L-Rhamnose [periplasm]. L-Rhamnose diffusion extracellular to periplasm, no gene assigned.
- H+ [periplasm] + L-Rhamnose [periplasm] <-> H+ [cytosol] + L-Rhamnose [cytosol]. L-rhamnose transport via proton symport, periplasmatic, no gene assigned.
- SKF 104557 Carbamyl Glucuronide [extracellular space] <-> SKF 104557 Carbamyl Glucuronide [periplasm]. SKF 104557 Carbamyl Glucuronide diffusion extracellular to periplasm, no gene assigned.
- H+ [periplasm] + SKF 104557 Carbamyl Glucuronide [periplasm] -> H+ [cytosol] + SKF 104557 Carbamyl Glucuronide [cytosol]. Glucuronate transport in via proton symport SKF 104557 Carbamyl Glucuronide, periplasmatic, no gene assigned.
- SKF 104557 (N-Despropyl Ropinirole) [cytosol] -> SKF 104557 (N-Despropyl Ropinirole) [periplasm]. beta-glucuronidase reaction product export SKF 104557  (N-Despropyl Ropinirole), periplasmatic, no gene assigned.
- SKF 104557 (N-Despropyl Ropinirole) [extracellular space] <-> SKF 104557 (N-Despropyl Ropinirole) [periplasm]. SKF 104557  (N-Despropyl Ropinirole) diffusion extracellular to periplasm, no gene assigned.
- SKF 96990 Glucuronide [extracellular space] <-> SKF 96990 Glucuronide [periplasm]. SKF 96990 Glucuronide diffusion extracellular to periplasm, no gene assigned.
- H+ [periplasm] + SKF 96990 Glucuronide [periplasm] -> H+ [cytosol] + SKF 96990 Glucuronide [cytosol]. Glucuronate transport in via proton symport SKF 96990 Glucuronide, periplasmatic, no gene assigned.
- SKF 96990 [cytosol] -> SKF 96990 [periplasm]. beta-glucuronidase reaction product export SKF 96990, periplasmatic, no gene assigned.
- SKF 96990 [extracellular space] <-> SKF 96990 [periplasm]. SKF 96990 diffusion extracellular to periplasm, no gene assigned.
- SKF 89124 Glucuronide [extracellular space] <-> SKF 89124 Glucuronide [periplasm]. SKF 89124 Glucuronide diffusion extracellular to periplasm, no gene assigned.
- H+ [periplasm] + SKF 89124 Glucuronide [periplasm] -> H+ [cytosol] + SKF 89124 Glucuronide [cytosol]. Glucuronate transport in via proton symport SKF 89124 Glucuronide, periplasmatic, no gene assigned.
- Hydroxy Ropinirole [cytosol] -> Hydroxy Ropinirole [periplasm]. beta-glucuronidase reaction product export Hydroxy Ropinirole, periplasmatic, no gene assigned.
- Hydroxy Ropinirole [extracellular space] <-> Hydroxy Ropinirole [periplasm]. Hydroxy Ropinirole diffusion extracellular to periplasm, no gene assigned.
- rosuvastatin-glucuronide [extracellular space] <-> rosuvastatin-glucuronide [periplasm]. rosuvastatin-glucuronide diffusion extracellular to periplasm, no gene assigned.
- H+ [periplasm] + rosuvastatin-glucuronide [periplasm] -> H+ [cytosol] + rosuvastatin-glucuronide [cytosol]. Glucuronate transport in via proton symport rosuvastatin-glucuronide, periplasmatic, no gene assigned.
- rosuvastatin [cytosol] -> rosuvastatin [periplasm]. beta-glucuronidase reaction product export rosuvastatin, periplasmatic, no gene assigned.
- rosuvastatin [extracellular space] <-> rosuvastatin [periplasm]. rosuvastatin diffusion extracellular to periplasm, no gene assigned.
- R-6-Hydroxywarfarin Glucuronate [extracellular space] <-> R-6-Hydroxywarfarin Glucuronate [periplasm]. R-6-Hydroxywarfarin Glucuronate diffusion extracellular to periplasm, no gene assigned.
- R-6-Hydroxywarfarin Glucuronate [periplasm] + H+ [periplasm] -> R-6-Hydroxywarfarin Glucuronate [cytosol] + H+ [cytosol]. Glucuronate transport in via proton symport R-6-Hydroxywarfarin Glucuronate, periplasmatic, no gene assigned.
- R-6-Hydroxywarfarin [cytosol] -> R-6-Hydroxywarfarin [periplasm]. beta-glucuronidase reaction product export R-6-Hydroxywarfarin, periplasmatic, no gene assigned.
- R-6-Hydroxywarfarin [extracellular space] <-> R-6-Hydroxywarfarin [periplasm]. R-6-Hydroxywarfarin diffusion extracellular to periplasm, no gene assigned.
- R-7-Hydroxy Warfarin Glucuronate [extracellular space] <-> R-7-Hydroxy Warfarin Glucuronate [periplasm]. R-7-Hydroxy Warfarin Glucuronate diffusion extracellular to periplasm, no gene assigned.
- R-7-Hydroxy Warfarin Glucuronate [periplasm] + H+ [periplasm] -> R-7-Hydroxy Warfarin Glucuronate [cytosol] + H+ [cytosol]. Glucuronate transport in via proton symport R-7-Hydroxy Warfarin Glucuronate, periplasmatic, no gene assigned.
- R-7-Hydroxywarfarin [cytosol] -> R-7-Hydroxywarfarin [periplasm]. beta-glucuronidase reaction product export R-7-Hydroxywarfarin, periplasmatic, no gene assigned.
- R-7-Hydroxywarfarin [extracellular space] <-> R-7-Hydroxywarfarin [periplasm]. R-7-Hydroxywarfarin diffusion extracellular to periplasm, no gene assigned.
- R-8-Hydroxywarfarin Glucuronate [extracellular space] <-> R-8-Hydroxywarfarin Glucuronate [periplasm]. R-8-Hydroxywarfarin Glucuronate diffusion extracellular to periplasm, no gene assigned.
- R-8-Hydroxywarfarin Glucuronate [periplasm] + H+ [periplasm] -> R-8-Hydroxywarfarin Glucuronate [cytosol] + H+ [cytosol]. Glucuronate transport in via proton symport R-8-Hydroxywarfarin Glucuronate, periplasmatic, no gene assigned.
- R-8-Hydroxywarfarin [cytosol] -> R-8-Hydroxywarfarin [periplasm]. beta-glucuronidase reaction product export R-8-Hydroxywarfarin, periplasmatic, no gene assigned.
- R-8-Hydroxywarfarin [extracellular space] <-> R-8-Hydroxywarfarin [periplasm]. R-8-Hydroxywarfarin diffusion extracellular to periplasm, no gene assigned.
- Salicin [extracellular space] <-> Salicin [periplasm]. Salicin diffusion extracellular to periplasm, no gene assigned.
- Phosphoenolpyruvate [cytosol] + Salicin [periplasm] -> Pyruvate [cytosol] + Salicin 6-phosphate [cytosol]. salicin transport via PEP:Pyr PTS, periplasmatic, no gene assigned.
- D-glucitol [extracellular space] <-> D-glucitol [periplasm]. D-glucitol diffusion extracellular to periplasm, no gene assigned.
- Phosphoenolpyruvate [cytosol] + D-glucitol [periplasm] -> Pyruvate [cytosol] + D-Sorbitol 6-phosphate [cytosol]. D sorbitol transport via PEPPyr PTS, periplasmatic, no gene assigned.
- Sb-611855 (Intermediate Of M3) [cytosol] -> Sb-611855 (Intermediate Of M3) [periplasm]. beta-glucuronidase reaction product export Sb-611855 (Intermediate Of M3), periplasmatic, no gene assigned.
- Sb-611855 (Intermediate Of M3) [extracellular space] <-> Sb-611855 (Intermediate Of M3) [periplasm]. Sb-611855 (Intermediate Of M3) diffusion extracellular to periplasm, no gene assigned.
- Sb_Y (Intermediate Of M4) [cytosol] -> Sb_Y (Intermediate Of M4) [periplasm]. beta-glucuronidase reaction product export Sb_Y (Intermediate Of M4), periplasmatic, no gene assigned.
- Sb_Y (Intermediate Of M4) [extracellular space] <-> Sb_Y (Intermediate Of M4) [periplasm]. Sb_Y (Intermediate Of M4) diffusion extracellular to periplasm, no gene assigned.
- SCH 488128 [extracellular space] <-> SCH 488128 [periplasm]. SCH 488128 diffusion extracellular to periplasm, no gene assigned.

Subsystem: Transport, periplasmatic